Path2Models BMID000000140351: Biosynthesis of unsaturated fatty acids
Organism: Rhodothermus marinus (strain ATCC 43812 / DSM 4252 / R-10)
13 reactions and 14 genes.
The model assigns no subsystems; reactions are grouped by the KEGG pathway of their KEGG reaction, so a group may be only a fragment of its pathway. Arrows are two-way because the pipeline did not curate directions.

1. R07765 (MNXR1839_i), EC 1.3.1.93
   H(+) + NADH(2-) + (2E)-Octadecenoyl-[acp] <=> Octadecanoyl-[acyl-carrier protein] + NAD(+)  (intracellular)
   Genes: Rmar_0386

2. R07762 (MNXR36453_i), EC 2.3.1.179, 2.3.1.199, 2.3.1.41
   CO(2) + 3-Oxostearoyl-[acp] + holo-[acyl-carrier protein] <=> carboxyacetyl-[acyl-carrier protein] + palmitoyl-[acyl-carrier protein]  (intracellular)
   Genes: Rmar_2548 or Rmar_2690

3. R07763 (MNXR192_i), EC 1.1.1.100
   H(+) + 3-Oxostearoyl-[acp] + NADPH <=> 3-Hydroxyoctadecanoyl-[acp] + NADP(+)  (intracellular)
   Genes: Rmar_0816 or Rmar_1167 or Rmar_2036 or Rmar_2450 or Rmar_2801

4. R07759 (MNXR60504_i), EC 1.1.1.-, 1.1.1.211, 1.1.1.330
   H(+) + 3-oxooctadecanoyl-CoA(4-) + NADPH <=> 3-hydroxyoctadecanoyl-CoA(4-) + NADP(+)  (intracellular)
   Genes: Rmar_0816 or Rmar_1167 or Rmar_2036 or Rmar_2450 or Rmar_2801

5. R07760 (MNXR55317_i), EC 4.2.1.-, 4.2.1.134, 4.2.1.17, 4.2.1.74
   H2O + trans-2-octadecenoyl-CoA(4-) <=> 3-hydroxyoctadecanoyl-CoA(4-)  (intracellular)

6. R07951 (MNXR44311_i), EC 4.2.1.-
   H2O + (2E,6Z,9Z,12Z,15Z,18Z)-Tetracosahexa-2,6,9,12,15,18-enoyl-CoA <=> (6Z,9Z,12Z,15Z,18Z)-3-Hydroxytetracosapenta-6,9,12,15,18-enoyl-CoA  (intracellular)
   Genes: Rmar_1469

7. Stearoyl-CoA hydrolase (MNXR1990_i), EC 3.1.2.2, 3.1.2.20
   H2O + stearoyl-CoA(4-) <=> H(+) + CoA + stearate  (intracellular)
   Genes: Rmar_2137 or Rmar_0540

8. Oleoyl-CoA hydrolase (MNXR1991_i), EC 3.1.2.-, 3.1.2.2, 3.1.2.20
   H2O + oleoyl-CoA(4-) <=> H(+) + CoA + oleate  (intracellular)
   Genes: Rmar_2137 or Rmar_0540

9. Palmitoyl-CoA hydrolase (MNXR1988_i), EC 3.1.2.2, 3.1.2.22
   H2O + palmitoyl-CoA <=> H(+) + palmitate + CoA  (intracellular)
   Genes: Rmar_2137 or Rmar_0540 or Rmar_0626 or Rmar_1708 or MetaCyc_GJJ8_2179_MONOMER

10. R07935 (MNXR44302_i), EC 4.2.1.-, 4.2.1.74
   H2O + (2E,6Z,9Z,12Z,15Z,18Z,21Z)-Tetracosahepta-2,6,9,12,15,18,21-enoyl- CoA <=> (6Z,9Z,12Z,15Z,18Z,21Z)-3-Hydroxytetracosahexa-6,9,12,15,18,21- enoyl-CoA  (intracellular)
   Genes: Rmar_1469

11. Icosanoyl-CoA hydrolase (MNXR17903_i), EC 3.1.2.2
   H(+) + CoA + arachidate <=> icosanoyl-CoA(4-) + H2O  (intracellular)
   Genes: MetaCyc_GJJ8_2179_MONOMER

12. R08179 (MNXR60682_i), EC 3.1.2.2
   H(+) + CoA + all-cis-5,8,11,14,17-icosapentaenoate <=> eicosapentaenoyl-CoA + H2O  (intracellular)
   Genes: MetaCyc_GJJ8_2179_MONOMER

13. R08182 (MNXR60684_i), EC 3.1.2.2
   H(+) + CoA + all-cis-icosa-8,11,14-trienoate <=> dihomo γ-linolenoyl-CoA + H2O  (intracellular)
   Genes: MetaCyc_GJJ8_2179_MONOMER